EMBL GEMs Dietzia alimentaria BP 27 1: Lipids
Organism: Dietzia alimentaria BP 27 1
5 reactions and 5 genes.
The model file names no subsystems; reactions are grouped by the subsystem or pathway that their identifiers have in BiGG, VMH, KEGG or MetaCyc, so a group may be only a fragment of its pathway.

- Acetyl-CoA + Decanoyl CoA <-> 3-Oxododecanoyl-CoA + CoA in the cytosol. Acetyl CoA C acyltransferase  decanoyl CoA (EC 2.3.1.16), encoded by WP_069389598.1.
- Acetyl-CoA + Dodecanoyl CoA n C120CoA <-> 3-Oxotetradecanoyl-CoA + CoA in the cytosol. Acetyl CoA C acyltransferase  dodecanoyl CoA, encoded by WP_069389598.1.
- O2 + 2 2-Methylbutanoyl-CoA -> 2 H2O + 2 Trans-2-Methylbut-2-enoyl-CoA in the cytosol. Acyl CoA dehydrogenase  2 methylbutnoyl CoA (EC 1.3.99.2), encoded by WP_067713224.1 or WP_067713690.1.
- NAD+ + Decanoyl CoA <-> Trans-Dec-2-enoyl-CoA + H+ + NADH in the cytosol. Acyl CoA dehydrogenase  decanoyl CoA (EC 1.1.1, 1.3.99.3), encoded by WP_069388620.1 or WP_069389744.1.
- NAD+ + Dodecanoyl CoA n C120CoA <-> H+ + NADH + Trans Dodec 2 enoyl CoA in the cytosol. Acyl CoA dehydrogenase  dodecanoyl CoA, encoded by WP_069388620.1 or WP_069389744.1.